L-valine degradation I in Brevibacterium linens
Subsystem of Brevibacterium_linens_Metacyc (JunGeng/Microbiota-D3), a genome-scale metabolic model of Brevibacterium linens. It holds 5 reactions and 8 genes.

1. valine transaminase;L-valine:2-oxoglutarate aminotransferase;branched chain amino acid transaminase (BRANCHED-CHAINAMINOTRANSFERVAL-RXN), EC 2.6.1.42
   2-oxoglutarate + L-valine <-> 3-methyl-2-oxobutanoate + L-glutamate  (system)
   Genes: WP_039211041.1

2. 3-methyl-2-oxobutanoate dehydrogenase;2-oxoisovalerate dehydrogenase (1.2.1.25-RXN), EC 1.2.1.25
   3-methyl-2-oxobutanoate + CoA + NAD+ -> CO2 + isobutanoyl-CoA + NADH  (system)
   Genes: WP_039207715.1 or WP_062241850.1 or WP_062860485.1 or WP_082819229.1

3. isobutyryl-CoA:FAD oxidoreductase (MEPROPCOA-FAD-RXN)
   FAD + isobutanoyl-CoA + H+ -> FADH2 + methylacrylyl-CoA  (system)
   Genes: WP_062861219.1
   Evidence: PMID 10517585

4. enoyl-CoA hydratase;3-hydroxy-isobutyryl-CoA hydro-lyase (METHYLACYLYLCOA-HYDROXY-RXN), EC 4.2.1.17
   (S)-3-hydroxy-isobutanoyl-CoA <-> methylacrylyl-CoA + H2O  (system)
   Genes: WP_039206276.1

5. 3-hydroxyisobutyrate dehydrogenase (3-HYDROXYISOBUTYRATE-DEHYDROGENASE-RXN), EC 1.1.1.31
   (S)-3-hydroxy-isobutanoate + NAD+ -> (S)-methylmalonate-semialdehyde + NADH + H+  (system)
   Genes: WP_039211935.1